One subsystem of AGORA2 Salmonella enterica subsp enterica serovar Enteritidis str CDC 2010K 0968, a genome-scale metabolic model of Salmonella enterica subsp enterica serovar Enteritidis str CDC 2010K 0968, version 2.01: 28 reactions and 30 genes.

- 5-Dehydro-D-gluconate + proton + Nicotinamide adenine dinucleotide phosphate - reduced <=> D-gluconate + Nicotinamide adenine dinucleotide phosphate in the cytosol. 5-dehydro-D-gluconate reductase (EC 1.1.1.69), encoded by SEEE0968_RS21255 or SEEE0968_RS13165. MetaNetX MNXR7181.
- ATP + D-gluconate => 6-Phospho-D-gluconate + ADP + proton in the cytosol. gluconokinase (EC 2.7.1.12), encoded by SEEE0968_RS21245 or SEEE0968_RS03150. Rhea 19436; KEGG R01737; MetaNetX MNXR100390.
- 6-Phospho-D-gluconate => 2-Dehydro-3-deoxy-D-gluconate 6-phosphate + Water in the cytosol. 6-phosphogluconate dehydratase (EC 4.2.1.12), encoded by 886715.3.2804_2.peg. MetaNetX MNXR1874.
- 2-Dehydro-3-deoxy-D-gluconate 6-phosphate => Glyceraldehyde 3-phosphate + Pyruvate in the cytosol. 2-dehydro-3-deoxy-phosphogluconate aldolase (EC 4.1.2.14), no gene assigned.
- Glyceraldehyde 3-phosphate + Sedoheptulose 7-phosphate <=> D-Erythrose 4-phosphate + D-Fructose 6-phosphate in the cytosol. Transaldolase (EC 2.2.1.2), encoded by 886715.3.3963_41.peg or 886715.3.4114_41.peg. KEGG R01827; MetaNetX MNXR104715.
- Sedoheptulose 1,7-bisphosphate <=> Dihydroxyacetone phosphate + D-Erythrose 4-phosphate in the cytosol. Sedoheptulose 1,7-bisphosphate D-glyceraldehyde-3-phosphate-lyase (EC 4.1.2.13), encoded by SEEE0968_RS05505 or SEEE0968_RS09760. MetaNetX MNXR2186.
- D-Erythrose 4-phosphate + D-xylulose 5-phosphate(2-) <=> D-Fructose 6-phosphate + Glyceraldehyde 3-phosphate in the cytosol. Transketolase (EC 2.2.1.1), encoded by 886715.3.3962_42.peg or 886715.3.4474_42.peg or 886715.3.699_44.peg or 886715.3.700_43.peg. KEGG R01830; MetaNetX MNXR104869.
- alpha-D-Ribose 5-phosphate + D-xylulose 5-phosphate(2-) <=> Glyceraldehyde 3-phosphate + Sedoheptulose 7-phosphate in the cytosol. Transketolase (EC 2.2.1.1), encoded by 886715.3.3962_42.peg or 886715.3.4474_42.peg or 886715.3.699_44.peg or 886715.3.700_43.peg. MetaNetX MNXR104868.
- ATP + Sedoheptulose 7-phosphate => ADP + proton + Sedoheptulose 1,7-bisphosphate in the cytosol. ATPSedoheptulose 7-phosphate 1-phosphotransferase (EC 2.7.1.11), encoded by SEEE0968_RS00590. MetaNetX MNXR4174.
- 6-Phospho-D-gluconate + Nicotinamide adenine dinucleotide phosphate => Carbon dioxide + Nicotinamide adenine dinucleotide phosphate - reduced + D-ribulose 5-phosphate(2-) in the cytosol. Phosphogluconate Dehydrogenase (EC 1.1.1.351, 1.1.1.44), encoded by 886715.3.1838_18.peg. Rhea 10119; KEGG R01528; MetaNetX MNXR100389.
- D-ribulose 5-phosphate(2-) <=> D-xylulose 5-phosphate(2-) in the cytosol. Ribulose 5-Phosphate 3-Epimerase (EC 5.1.3.1), encoded by SEEE0968_RS03435 or SEEE0968_RS00505. KEGG R01529; MetaNetX MNXR104083.
- alpha-D-Ribose 5-phosphate <=> D-ribulose 5-phosphate(2-) in the cytosol. Ribose-5-Phosphate Isomerase (EC 5.3.1.6), encoded by SEEE0968_RS05530. MetaNetX MNXR104084.
- ATP + 2-deoxy-D-ribose => 2-deoxy-D-ribose 5-phosphate(2-) + ADP + proton in the cytosol. Deoxyribokinase (EC 2.7.1.15), encoded by SEEE0968_RS01460 or SEEE0968_RS01915. Rhea 30874; KEGG R02750; MetaNetX MNXR97781.
- 2-deoxy-D-ribose 5-phosphate(2-) => Acetaldehyde + Glyceraldehyde 3-phosphate in the cytosol. Deoxyribose-Phosphate Aldolase (EC 4.1.2.4), no gene assigned. Rhea 12824; KEGG R01066; MetaNetX MNXR97787.
- 2-Deoxy-D-ribose 1-phosphate <=> 2-deoxy-D-ribose 5-phosphate(2-) in the cytosol. 2-Deoxy-D-Ribose 1-Phosphate 1, 5-Phosphomutase Ec:5.4.2.7, encoded by SEEE0968_RS20750. MetaNetX MNXR4396.
- D-Glucose 6-phosphate + Nicotinamide adenine dinucleotide phosphate => 6-phospho-D-glucono-1,5-lactone + proton + Nicotinamide adenine dinucleotide phosphate - reduced in the cytosol. glucose 6-phosphate dehydrogenase, encoded by SEEE0968_RS14810.
- 6-phospho-D-glucono-1,5-lactone + Water => 6-Phospho-D-gluconate + proton in the cytosol. 6-Phosphogluconolactonase (EC 3.1.1.31), encoded by 886715.3.337_32.peg. Rhea 12559; KEGG R02035; MetaNetX MNXR102539.
- D-glucose [periplasm] + Water [periplasm] + Ubiquinone-8 [cytosol] => D-gluconate [periplasm] + proton [periplasm] + Ubiquinol-8 [cytosol]. Glucose dehydrogenase (ubiquinone-8 as acceptor), periplasmatic, no gene assigned.
- beta D-glucose + Menaquinone 8 <=> Gluconolactone + Menaquinol 8 in the cytosol. beta-D-Glucose:quinone 1-oxoreductase (menaquinone), encoded by 886715.3.250_17.peg or 886715.3.3319_17.peg.
- beta D-glucose + Ubiquinone-8 => Gluconolactone + Ubiquinol-8 in the cytosol. beta-D-Glucose:quinone 1-oxoreductase (ubiquinone), irreversible, encoded by 886715.3.250_17.peg or 886715.3.3319_17.peg.
- 5-Dehydro-D-gluconate + proton + Nicotinamide adenine dinucleotide - reduced <=> L-Idonate + Nicotinamide adenine dinucleotide in the cytosol. L-idonate 5-dehydrogenase (EC 1.1.1.264), encoded by SEEE0968_RS13175 or SEEE0968_RS21250. MetaNetX MNXR21918.
- 5-Dehydro-D-gluconate + proton + Nicotinamide adenine dinucleotide phosphate - reduced => L-Idonate + Nicotinamide adenine dinucleotide phosphate in the cytosol. L-indonate 5-dehydrogenase (NADP) (EC 1.1.1.264), encoded by SEEE0968_RS21250 or SEEE0968_RS13175. MetaNetX MNXR6719.
- alpha-D-Ribose 1-phosphate <=> alpha-D-Ribose 5-phosphate in the cytosol. Phosphopentomutase (EC 5.4.2.-, 5.4.2.2, 5.4.2.7), encoded by SEEE0968_RS20750. MetaNetX MNXR103115.
- ATP + alpha-D-Ribose 5-phosphate <=> AMP + proton + 5-Phospho-alpha-D-ribose 1-diphosphate in the cytosol. Phosphoribosylpyrophosphate Synthetase (EC 2.7.6.1), encoded by SEEE0968_RS14100. MetaNetX MNXR103215.
- ATP + D-ribose => ADP + proton + alpha-D-Ribose 5-phosphate in the cytosol. Ribokinase (EC 2.7.1.15), encoded by SEEE0968_RS01915 or SEEE0968_RS01460. MetaNetX MNXR103431.
- ATP + D-ribulose => ADP + proton + D-ribulose 5-phosphate(2-) in the cytosol. D-Ribulokinase (EC 2.7.1.47), encoded by SEEE0968_RS20090.
- ATP + L-Ribulose => ADP + proton + L-Ribulose 5-phosphate in the cytosol. L-ribulokinase (L-ribulose) (EC 2.7.1.16), encoded by SEEE0968_RS20090. MetaNetX MNXR5448.
- ATP + D-xylulose => ADP + proton + D-xylulose 5-phosphate(2-) in the cytosol. Xylulokinase (EC 2.7.1.17), encoded by SEEE0968_RS02540. KEGG R01639; MetaNetX MNXR105255.

Subsystem: Pentose phosphate pathway